Organism: Bos taurus
Category: Metabolic

## Description
A triglyceride (TG, triacylglycerol, TAG, or triacylglyceride) is an ester derived from glycerol and three fatty acids. Triglycerides are the main constituents of body fat in humans and other animals, as well as vegetable fat. They are also present in the blood to enable the bidirectional transference of adipose fat and blood glucose from the liver, and are a major component of human skin oils (Wikipedia). De novo biosynthesis of triglycerides is also known as the phosphatidic acid pathway, and it is mainly associated with the liver and adipose tissue. All membrane-localized enzymes are coloured dark green in the image. First, dihydroxyacetone phosphate (or glycerone phosphate) from glycolysis is used by the cytosolic enzyme glycerol-3-phosphate dehydrogenase [NAD(+)] to synthesize sn-glycerol 3-phosphate. Second, the mitochondrial outer membrane enzyme glycerol-3-phosphate acyltransferase esterifies an acyl-group to the sn-1 position of sn-glycerol 3-phosphate to form 1-acyl-sn-glycerol 3-phosphate (lysophosphatidic acid or LPA). The next three steps are localized to the endoplasmic reticulum membrane. The enzyme 1-acyl-sn-glycerol-3-phosphate acyltransferase converts LPA into phosphatidic acid (1,2-diacyl-sn-glycerol 3-phosphate) by esterifying an acyl-group to the sn-2 position of the glycerol backbone. Next, magnesium-dependent phosphatidate phosphatase catalyzes the conversion of phosphatidic acid into diacylglycerol. Last, the enzyme diacylglycerol O-acyltransferase synthesizes triacylglycerol from diacylglycerol and a fatty acyl-CoA.

## Proteins
Glycerol-3-phosphate dehydrogenase [NAD(+)], cytoplasmic (GPD1, Q5EA88); Dihydroxyacetone phosphate acyltransferase (GNPAT, A4IF87); Lipin 1 (LPIN1, E1BPE8); Diacylglycerol O-acyltransferase 1 (DGAT1, Q8MK44); 1-acyl-sn-glycerol-3-phosphate acyltransferase alpha (AGPAT1, Q95JH2)

## Metabolites
Coenzyme A; DG(14:1(9Z)/18:2(9Z,12Z)/0:0); Dihydroxyacetone phosphate; Glycerol 3-phosphate; Hydrogen Ion; LPA(14:1(9Z)/0:0); Linoleoyl-CoA; Myristoleoyl-CoA; NAD; NADH; PA(14:1(9Z)/18:2(9Z,12Z)); Phosphate; TG(14:1(9Z)/18:2(9Z,12Z)/18:3(6Z,9Z,12Z)); Water; gamma-Linolenoyl-CoA

## Reactions and transport
1. NADH + Dihydroxyacetone phosphate + Hydrogen Ion => NAD + Glycerol 3-phosphate; enzyme: Glycerol-3-phosphate dehydrogenase [NAD(+)], cytoplasmic (GPD1)
2. Myristoleoyl-CoA + Glycerol 3-phosphate => Coenzyme A + LPA(14:1(9Z)/0:0); enzyme: Dihydroxyacetone phosphate acyltransferase (GNPAT)
3. Transport: LPA(14:1(9Z)/0:0) [Mitochondrial Outer Membrane] => LPA(14:1(9Z)/0:0) [Endoplasmic Reticulum Membrane]
4. Linoleoyl-CoA + LPA(14:1(9Z)/0:0) => Coenzyme A + PA(14:1(9Z)/18:2(9Z,12Z)); enzyme: 1-acyl-sn-glycerol-3-phosphate acyltransferase alpha (AGPAT1)
5. Water + PA(14:1(9Z)/18:2(9Z,12Z)) => DG(14:1(9Z)/18:2(9Z,12Z)/0:0) + Phosphate; enzyme: Lipin 1 (LPIN1)
6. DG(14:1(9Z)/18:2(9Z,12Z)/0:0) + gamma-Linolenoyl-CoA => Coenzyme A + TG(14:1(9Z)/18:2(9Z,12Z)/18:3(6Z,9Z,12Z)); enzyme: Diacylglycerol O-acyltransferase 1 (DGAT1)

## Linked pathways
Glycolysis via Dihydroxyacetone phosphate

Pathway: De Novo Triacylglycerol Biosynthesis TG(14:1(9Z)/18:2(9Z,12Z)/18:3(6Z,9Z,12Z)) (SMP0073263, PW074279)